Phycisphaera-mikurensis (paromita98/RECONSTRUCTION-OF-GENOME-SCALE-METABOLIC-MODEL): assimilatory sulfate reduction III
Organism: Phycisphaera mikurensis
5 reactions and 3 genes.

reaction | equation | compartment | EC | gene rule | PMID
rxn00379_c0: ATP:sulfate adenylyltransferase | ATP + Sulfate <=> PPi + APS | cytosol | 2.7.7.4 | NC_017080_1_2889712_2888438 and NC_017080_1_2890809_2889919 | -
rxn05256_c0: AMP,sulfite:thioredoxin-disulfide oxidoreductase(adenosine-5'-phosphosulfate-forming) | APS + trdrd => H+ + AMP + Sulfite + trdox | cytosol | 1.8.4.10 | - | -
rxn00623_c0: hydrogen-sulfide:NADP+ oxidoreductase | 3 H+ + 3 NADPH + Sulfite => 3 H2O + 3 NADP + H2S | cytosol | 1.8.1.2 | NC_017080_1_2413566_2415248 | -
rxn02570_c0: Hydrogen selenide:NADP+ oxidoreductase | 3 H2O + 4 NADP + Selenide <=> 2 H+ + 4 NADPH + Selenite | cytosol | 1.8.1.2 | NC_017080_1_2413566_2415248 | -
rxn03373_c0: ATP:selenate adenylyltransferase | ATP + Selenate => H+ + PPi + Adenylylselenate | cytosol | 2.7.7.4 | NC_017080_1_2889712_2888438 and NC_017080_1_2890809_2889919 | -

Genes: NC_017080_1_2889712_2888438, NC_017080_1_2890809_2889919, NC_017080_1_2413566_2415248